One subsystem of SRR9275370.asm1 (Gibbons-Lab/2021_microbiome_course_data), a genome-scale metabolic model of an organism or community that the file does not name: 7 reactions and 12 genes.
The model file names no subsystems; reactions are grouped by the subsystem or pathway that their identifiers have in BiGG, VMH, KEGG or MetaCyc, so a group may be only a fragment of its pathway.

1. Alanine racemase, EC 5.1.1.1
   L-Alanine ⇌ D-Alanine  (cytosol)
   Genes: k141_29_9 or k141_42_82
   Rhea 20249, 20250; KEGG R00401; MetaNetX MNXR95693

2. L-alanine transaminase, EC 2.6.1.2
   2-Oxoglutarate + L-Alanine ⇌ L-Glutamate + Pyruvate  (cytosol)
   Genes: k141_12_54 or k141_16_85 or k141_53_67 or k141_9_44
   Rhea 19453, 19454; KEGG R00258; MetaNetX MNXR95698

3. Aspartate transaminase, EC 2.6.1.1
   2-Oxoglutarate + L-Aspartate ⇌ L-Glutamate + Oxaloacetate  (cytosol)
   Genes: k141_12_54 or k141_46_57 or k141_52_6 or k141_53_67 or k141_9_44
   Rhea 21824, 21825; KEGG R00355; MetaNetX MNXR96079

4. L-asparaginase, EC 3.5.1.1, 3.5.1.38, 3.5.5.4
   L-Asparagine + H2O → L-Aspartate + Ammonium  (cytosol)
   Genes: k141_19_6 or k141_29_17
   Rhea 21016, 21017; KEGG R00485; MetaNetX MNXR96056

5. Asparagine synthase (glutamine-hydrolysing), EC 6.3.5.4
   L-Aspartate + ATP + L-Glutamine + H2O → AMP + L-Asparagine + L-Glutamate + H+ + Diphosphate  (cytosol)
   Genes: k141_19_6
   Rhea 12228, 12229; KEGG R00578; MetaNetX MNXR96059

6. L-aspartate oxidase, EC 1.4.3.16, 1.4.3.2
   L-Aspartate + H2O + O2 → Hydrogen peroxide + Ammonium + Oxaloacetate  (cytosol)
   Genes: k141_4_35
   Rhea 19025, 19026; KEGG R00357; MetaNetX MNXR96088

7. L-aspartase, EC 4.3.1.1
   L-Aspartate → Fumarate + Ammonium  (cytosol)
   Genes: k141_22_68
   Rhea 16601, 16602; KEGG R00490; MetaNetX MNXR96099

Genes: k141_29_9, k141_42_82, k141_12_54, k141_16_85, k141_53_67, k141_9_44, k141_19_6, k141_29_17, k141_4_35, k141_22_68, k141_46_57, k141_52_6

Subsystem: Alanine and Aspartate Metabolism